AGORA2 Escherichia coli TW07793: Tryptophan metabolism
Organism: Escherichia coli TW07793
11 reactions and 13 genes.

1. Acetyl Coenzyme A C-Acetyltransferase (ACACT1r), EC 2.3.1.9
   2 Acetyl-CoA <-> Acetoacetyl-CoA + CoA  (cytosol)
   Genes: (ECTW07793_RS14870 or ECTW07793_RS13430) or (ECTW07793_RS14870 or ECTW07793_RS13430 or ECTW07793_RS19860 or ECTW07793_RS13995)

2. anthranilate synthase (ANS), EC 4.1.3.27
   chorismate + L-glutamine -> anthranilate + L-glutamate + H+ + Pyruvate  (cytosol)
   Genes: 869693.5.4338_2_5.peg or 869693.5.4339_1.peg

3. anthranilate phosphoribosyltransferase (ANPRT), EC 2.4.2.18
   anthranilate + 5-Phospho-alpha-D-ribose 1-diphosphate -> Diphosphate + N-(5-Phospho-D-ribosyl)anthranilate  (cytosol)
   Genes: 869693.5.4338_2_5.peg

4. phosphoribosylanthranilate isomerase (PRAI), EC 5.3.1.24
   N-(5-Phospho-D-ribosyl)anthranilate <-> 1-(2-Carboxyphenylamino)-1-deoxy-D-ribulose 5-phosphate  (cytosol)
   Genes: 869693.5.4337_9_6.peg

5. indole-3-glycerol-phosphate synthase (IGPS), EC 4.1.1.48
   1-(2-Carboxyphenylamino)-1-deoxy-D-ribulose 5-phosphate + H+ -> C-(3-Indolyl)-glycerol 3-phosphate + CO2 + H2O  (cytosol)
   Genes: 869693.5.4337_9_6.peg

6. tryptophan synthase (indoleglycerol phosphate) (TRPS1), EC 4.2.1.20
   C-(3-Indolyl)-glycerol 3-phosphate + L-serine -> Glyceraldehyde 3-phosphate + H2O + L-tryptophan  (cytosol)
   Genes: 869693.5.4335_10.peg or 869693.5.4336_11.peg

7. (1S,2R)-1-C-(indol-3-yl)glycerol 3-phosphate (TRPS3r), EC 4.2.1.20
   C-(3-Indolyl)-glycerol 3-phosphate <-> Glyceraldehyde 3-phosphate + Indole  (cytosol)
   Genes: ECTW07793_RS00510 and ECTW07793_RS00505

8. tryptophan synthase (indole) (TRPS2), EC 4.2.1.122, 4.2.1.20
   Indole + L-serine -> H2O + L-tryptophan  (cytosol)
   Genes: ECTW07793_RS00510 and ECTW07793_RS00505

9. Tryptophan 2-monooxygenase (L_TRPCOO), EC 1.13.12.3
   O2 + L-tryptophan -> CO2 + H2O + Indole-3-acetamide  (cytosol)

10. Tryptophanase (L-tryptophan) irreversible (TRPAS2i)
   H2O + L-tryptophan -> Indole + Ammonium + Pyruvate  (cytosol)

11. anthranilate synthase 2 (ANS2), EC 4.1.3.27
   chorismate + Ammonium -> anthranilate + H2O + H+ + Pyruvate  (cytosol)
   Genes: ECTW07793_RS00495 and ECTW07793_RS00490

Genes: ECTW07793_RS14870, ECTW07793_RS13430, ECTW07793_RS19860, ECTW07793_RS13995, 869693.5.4338_2_5.peg, 869693.5.4339_1.peg, ECTW07793_RS00495, ECTW07793_RS00490, 869693.5.4337_9_6.peg, 869693.5.4335_10.peg, 869693.5.4336_11.peg, ECTW07793_RS00510, ECTW07793_RS00505